Transport reactions in Homo sapiens (part 12 of 20)
Subsystem of blankName (saracardoso/Metabolic_Models), a genome-scale metabolic model of Homo sapiens. It holds 4034 reactions and 586 genes.

reaction | equation | compartment | EC | gene rule | PMID
MAR09766 | cis-erucic acid [lysosome] → cis-erucic acid [cytosol] | several | - | - | - Closed in the default model.
MAR09767 | cis-gondoic acid [lysosome] → cis-gondoic acid [cytosol] | several | - | - | - Closed in the default model.
MAR09768 | cis-vaccenic acid [lysosome] → cis-vaccenic acid [cytosol] | several | - | - | - Closed in the default model.
MAR09769 | DHA [lysosome] → DHA [cytosol] | several | - | - | - Closed in the default model.
MAR09770 | dihomo-gamma-linolenate [lysosome] → dihomo-gamma-linolenate [cytosol] | several | - | - | - Closed in the default model.
MAR09771 | DPA [lysosome] → DPA [cytosol] | several | - | - | - Closed in the default model.
MAR09772 | eicosanoate [lysosome] → eicosanoate [cytosol] | several | - | - | - Closed in the default model.
MAR09773 | elaidate [lysosome] → elaidate [cytosol] | several | - | - | - Closed in the default model.
MAR09774 | EPA [lysosome] → EPA [cytosol] | several | - | - | - Closed in the default model.
MAR09775 | gamma-linolenate [lysosome] → gamma-linolenate [cytosol] | several | - | - | - Closed in the default model.
MAR09776 | henicosanoic acid [lysosome] → henicosanoic acid [cytosol] | several | - | - | - Closed in the default model.
MAR09777 | lauric acid [lysosome] → lauric acid [cytosol] | several | - | - | - Closed in the default model.
MAR09778 | lignocerate [lysosome] → lignocerate [cytosol] | several | - | - | - Closed in the default model.
MAR09779 | linoleate [lysosome] → linoleate [cytosol] | several | - | - | - Closed in the default model.
MAR09780 | linolenate [lysosome] → linolenate [cytosol] | several | - | - | - Closed in the default model.
MAR09781 | margaric acid [lysosome] → margaric acid [cytosol] | several | - | - | - Closed in the default model.
MAR09782 | mead acid [lysosome] → mead acid [cytosol] | several | - | - | - Closed in the default model.
MAR09783 | myristic acid [lysosome] → myristic acid [cytosol] | several | - | - | - Closed in the default model.
MAR09784 | nervonic acid [lysosome] → nervonic acid [cytosol] | several | - | - | - Closed in the default model.
MAR00339 | ATP [cytosol] + H2O [cytosol] + nervonic acid [cytosol] → ADP [cytosol] + H+ [cytosol] + nervonic acid [extracellular] + Pi [cytosol] | several | - | ABCA1 | - Closed in the default model.
MAR00336 | nervonic acid [extracellular] → nervonic acid [cytosol] | several | - | SLC27A6 or FABP3 or SLC27A1 or CD36 or SLC27A3 or FABP2 or FABP1 or FABP7 or FABP5 or SLC27A4 or FABP6 or FABP4 or FABP12 or FABP9 | -
MAR08947 | Na+ [extracellular] + nervonic acid [extracellular] → Na+ [cytosol] + nervonic acid [cytosol] | several | 6.2.1.- | SLC27A6 or SLC27A1 or SLC27A3 or SLC27A4 | - Closed in the default model.
Transport of 15-Tetracosenoate, Diffusion | ATP [cytosol] + H2O [cytosol] + nervonic acid [extracellular] → ADP [cytosol] + H+ [cytosol] + nervonic acid [cytosol] + Pi [cytosol] | several | - | SLC27A5 or SLC27A6 or SLC27A1 or SLC27A2 or SLC27A3 or SLC27A4 | 16868315, 17901542, 16357361, 17495600 Closed in the default model.
MAR09785 | nonadecylic acid [lysosome] → nonadecylic acid [cytosol] | several | - | - | - Closed in the default model.
MAR00281 | ATP [cytosol] + H2O [cytosol] + nonadecylic acid [cytosol] → ADP [cytosol] + H+ [cytosol] + nonadecylic acid [extracellular] + Pi [cytosol] | several | - | ABCA1 | - Closed in the default model.
MAR00278 | nonadecylic acid [extracellular] → nonadecylic acid [cytosol] | several | - | SLC27A6 or FABP3 or SLC27A1 or CD36 or SLC27A3 or FABP2 or FABP1 or FABP7 or FABP5 or SLC27A4 or FABP6 or FABP4 or FABP12 or FABP9 | -
MAR09786 | oleate [lysosome] → oleate [cytosol] | several | - | - | - Closed in the default model.
MAR00265 | ATP [cytosol] + H2O [cytosol] + oleate [cytosol] → ADP [cytosol] + H+ [cytosol] + oleate [extracellular] + Pi [cytosol] | several | - | ABCA1 | 16858612
MAR00262 | oleate [extracellular] → oleate [cytosol] | several | - | SLC27A6 or FABP3 or SLC27A1 or CD36 or SLC27A3 or FABP2 or FABP1 or FABP7 or FABP5 or SLC27A4 or FABP6 or FABP4 or FABP12 or FABP9 | 12883891, 12856180, 11023036, 1554704, 18021224, 4553030, 793184, 8725559, 8781017, 12739169 Closed in the default model.
MAR08940 | Na+ [extracellular] + oleate [extracellular] → Na+ [cytosol] + oleate [cytosol] | several | 6.2.1.- | SLC27A6 or SLC27A1 or SLC27A3 or SLC27A4 | - Closed in the default model.
Uptake of Octadecenoate | ATP [cytosol] + CoA [cytosol] + oleate [extracellular] → AMP [cytosol] + oleoyl-CoA [cytosol] + PPi [cytosol] | several | - | SLC27A4 | 10518211, 20086080, 12856180, 26635907 Closed in the default model.
Fatty Acid Intracellular Transport | oleoyl-CoA [cytosol] ⇌ oleoyl-CoA [peroxisome] | several | - | - | -
Postulated Transport Reaction | oleoyl-CoA [cytosol] ⇌ oleoyl-CoA [mitochondria] | several | 2.3.1.86 | - | -
MAR09787 | omega-3-arachidonic acid [lysosome] → omega-3-arachidonic acid [cytosol] | several | - | - | - Closed in the default model.
MAR00359 | ATP [cytosol] + H2O [cytosol] + omega-3-arachidonic acid [cytosol] → ADP [cytosol] + H+ [cytosol] + omega-3-arachidonic acid [extracellular] + Pi [cytosol] | several | - | ABCA1 | - Closed in the default model.
MAR00356 | omega-3-arachidonic acid [extracellular] → omega-3-arachidonic acid [cytosol] | several | - | SLC27A6 or FABP3 or SLC27A1 or CD36 or SLC27A3 or FABP2 or FABP1 or FABP7 or FABP5 or SLC27A4 or FABP6 or FABP4 or FABP12 or FABP9 | -
MAR09788 | palmitate [lysosome] → palmitate [cytosol] | several | - | - | - Closed in the default model.
MAR09789 | palmitolate [lysosome] → palmitolate [cytosol] | several | - | - | - Closed in the default model.
MAR09790 | pentadecylic acid [lysosome] → pentadecylic acid [cytosol] | several | - | - | - Closed in the default model.
MAR00215 | ATP [cytosol] + H2O [cytosol] + pentadecylic acid [cytosol] → ADP [cytosol] + H+ [cytosol] + pentadecylic acid [extracellular] + Pi [cytosol] | several | - | ABCA1 | - Closed in the default model.
MAR00212 | pentadecylic acid [extracellular] → pentadecylic acid [cytosol] | several | - | SLC27A6 or FABP3 or SLC27A1 or CD36 or SLC27A3 or FABP2 or FABP1 or FABP7 or FABP5 or SLC27A4 or FABP6 or FABP4 or FABP12 or FABP9 | -
MAR09791 | physeteric acid [lysosome] → physeteric acid [cytosol] | several | - | - | - Closed in the default model.
MAR00211 | ATP [cytosol] + H2O [cytosol] + physeteric acid [cytosol] → ADP [cytosol] + H+ [cytosol] + physeteric acid [extracellular] + Pi [cytosol] | several | - | ABCA1 | -
MAR00208 | physeteric acid [extracellular] → physeteric acid [cytosol] | several | - | SLC27A6 or FABP3 or SLC27A1 or CD36 or SLC27A3 or FABP2 or FABP1 or FABP7 or FABP5 or SLC27A4 or FABP6 or FABP4 or FABP12 or FABP9 | - Closed in the default model.
MAR09792 | stearate [lysosome] → stearate [cytosol] | several | - | - | - Closed in the default model.
MAR00253 | ATP [cytosol] + H2O [cytosol] + stearate [cytosol] → ADP [cytosol] + H+ [cytosol] + Pi [cytosol] + stearate [extracellular] | several | - | ABCA1 | 16858612
MAR00248 | stearate [extracellular] → stearate [cytosol] | several | - | SLC27A6 or FABP3 or SLC27A1 or CD36 or SLC27A3 or FABP2 or FABP1 or FABP7 or FABP5 or SLC27A4 or FABP6 or FABP4 or FABP12 or FABP9 | 12883891, 12856180, 11023036, 1554704, 18021224, 4553030, 793184, 8725559, 8781017, 12739169 Closed in the default model.
MAR08941 | Na+ [extracellular] + stearate [extracellular] → Na+ [cytosol] + stearate [cytosol] | several | 6.2.1.- | SLC27A6 or SLC27A1 or SLC27A3 or SLC27A4 | - Closed in the default model.
Uptake of Octadecanoate (N-C18:0) | ATP [cytosol] + CoA [cytosol] + stearate [extracellular] → AMP [cytosol] + PPi [cytosol] + stearoyl-CoA [cytosol] | several | - | - | 10518211, 20086080, 12856180, 26635907 Closed in the default model.
Fatty Acid Intracellular Transport | stearoyl-CoA [cytosol] → stearoyl-CoA [peroxisome] | several | 2.4.99.7 | - | - Closed in the default model.
Transport of Stearoyl Coenzyme A from Cytosol to Peroxisomes | ATP [cytosol] + H2O [cytosol] + stearoyl-CoA [cytosol] → ADP [cytosol] + H+ [cytosol] + Pi [cytosol] + stearoyl-CoA [peroxisome] | several | - | ABCD1 | - Closed in the default model.
MAR09793 | stearidonic acid [lysosome] → stearidonic acid [cytosol] | several | - | SLC27A5 | - Closed in the default model.
MAR00355 | ATP [cytosol] + H2O [cytosol] + stearidonic acid [cytosol] → ADP [cytosol] + H+ [cytosol] + Pi [cytosol] + stearidonic acid [extracellular] | several | - | ABCA1 | - Closed in the default model.
MAR00352 | stearidonic acid [extracellular] → stearidonic acid [cytosol] | several | - | SLC27A6 or FABP3 or SLC27A1 or CD36 or SLC27A3 or FABP2 or FABP1 or FABP7 or FABP5 or SLC27A4 or FABP6 or FABP4 or FABP12 or FABP9 | -
MAR09794 | tricosanoic acid [lysosome] → tricosanoic acid [cytosol] | several | - | - | - Closed in the default model.
MAR00329 | ATP [cytosol] + H2O [cytosol] + tricosanoic acid [cytosol] → ADP [cytosol] + H+ [cytosol] + Pi [cytosol] + tricosanoic acid [extracellular] | several | - | ABCA1 | -
MAR00326 | tricosanoic acid [extracellular] → tricosanoic acid [cytosol] | several | - | SLC27A6 or FABP3 or SLC27A1 or CD36 or SLC27A3 or FABP2 or FABP1 or FABP7 or FABP5 or SLC27A4 or FABP6 or FABP4 or FABP12 or FABP9 | - Closed in the default model.
MAR09795 | tridecylic acid [lysosome] → tridecylic acid [cytosol] | several | - | - | - Closed in the default model.
MAR00194 | ATP [cytosol] + H2O [cytosol] + tridecylic acid [cytosol] → ADP [cytosol] + H+ [cytosol] + Pi [cytosol] + tridecylic acid [extracellular] | several | - | ABCA1 | -
MAR00191 | tridecylic acid [extracellular] → tridecylic acid [cytosol] | several | - | SLC27A6 or FABP3 or SLC27A1 or CD36 or SLC27A3 or FABP2 or FABP1 or FABP7 or FABP5 or SLC27A4 or FABP6 or FABP4 or FABP12 or FABP9 | - Closed in the default model.
MAR09796 | ximenic acid [lysosome] → ximenic acid [cytosol] | several | - | - | - Closed in the default model.
MAR00347 | ATP [cytosol] + H2O [cytosol] + ximenic acid [cytosol] → ADP [cytosol] + H+ [cytosol] + Pi [cytosol] + ximenic acid [extracellular] | several | - | ABCA1 | - Closed in the default model.
MAR00344 | ximenic acid [extracellular] → ximenic acid [cytosol] | several | - | SLC27A6 or FABP3 or SLC27A1 or CD36 or SLC27A3 or FABP2 or FABP1 or FABP7 or FABP5 or SLC27A4 or FABP6 or FABP4 or FABP12 or FABP9 | -
MAR00731 | ceramide pool [cytosol] → ceramide pool [Golgi apparatus] | several | - | CERT1 | -
MAR00732 | CoA [cytosol] → CoA [Golgi apparatus] | several | - | - | - Closed in the default model.
MAR00918 | UDP-galactose [cytosol] + UMP [Golgi apparatus] ⇌ UDP-galactose [Golgi apparatus] + UMP [cytosol] | several | - | SLC35A3 or SLC35D2 or SLC35B4 or SLC35D2-HSD17B3 | -
MAR07715 | UMP [cytosol] ⇌ UMP [lysosome] | several | - | - | -
MAR07204 | UDP-glucuronate [cytosol] + UMP [Golgi apparatus] ⇌ UDP-glucuronate [Golgi apparatus] + UMP [cytosol] | several | - | - | -
MAR07433 | UDP-N-acetyl-D-galactosamine [cytosol] + UMP [Golgi apparatus] ⇌ UDP-N-acetyl-D-galactosamine [Golgi apparatus] + UMP [cytosol] | several | - | SLC35A2 | -
MAR07434 | UDP-N-acetylglucosamine [cytosol] + UMP [Golgi apparatus] ⇌ UDP-N-acetylglucosamine [Golgi apparatus] + UMP [cytosol] | several | - | SLC35D2 or SLC35D2-HSD17B3 | -
MAR04879 | UDP-glucose [cytosol] + UMP [endoplasmic reticulum] ⇌ UDP-glucose [endoplasmic reticulum] + UMP [cytosol] | several | - | - | 9759482
MAR04880 | UDP-glucuronate [cytosol] + UMP [endoplasmic reticulum] ⇌ UDP-glucuronate [endoplasmic reticulum] + UMP [cytosol] | several | - | SLC35D1 | 9759482
MAR08859 | UMP [cytosol] → UMP [endoplasmic reticulum] | several | - | - | - Closed in the default model.
MAR04881 | UDP-N-acetylglucosamine [cytosol] + UMP [endoplasmic reticulum] → UDP-N-acetylglucosamine [endoplasmic reticulum] + UMP [cytosol] | several | - | SLC35D2 or SLC35D2-HSD17B3 | 12759756, 17466261, 9759482
MAR06385 | UDP-galactose [cytosol] + UMP [endoplasmic reticulum] → UDP-galactose [endoplasmic reticulum] + UMP [cytosol] | several | - | SLC35A2 | 12759756
MAR04892 | H2O [cytosol] ⇌ H2O [Golgi apparatus] | several | - | - | -
MAR04955 | disialyl-T antigen [Golgi apparatus] → disialyl-T antigen [cytosol] | several | - | - | - Closed in the default model.
MAR07173 | disialyl-T antigen [cytosol] → disialyl-T antigen [extracellular] | several | - | - | - Closed in the default model.
MAR07201 | Xyl-L-Ser-[protein] [endoplasmic reticulum] → Xyl-L-Ser-[protein] [Golgi apparatus] | several | - | - | -
MAR07431 | [protein]-L-serine [cytosol] → [protein]-L-serine [Golgi apparatus] | several | - | - | - Closed in the default model.
MAR07437 | sialyl-Tn antigen [Golgi apparatus] → sialyl-Tn antigen [cytosol] | several | - | - | - Closed in the default model.
MAR07184 | sialyl-Tn antigen [cytosol] → sialyl-Tn antigen [extracellular] | several | - | - | - Closed in the default model.
MAR07693 | CMP [Golgi apparatus] + CMP-N-acetylneuraminate [cytosol] ⇌ CMP [cytosol] + CMP-N-acetylneuraminate [Golgi apparatus] | several | - | SLC35A1 | -
MAR07740 | PAPS [cytosol] ⇌ PAPS [Golgi apparatus] | several | - | SLC35B2 | -
MAR07743 | GDP [cytosol] + H+ [cytosol] ⇌ GDP [Golgi apparatus] + H+ [Golgi apparatus] | several | - | KPNA6 or XPO7 or XPO6 | -
MAR07793 | H+ [cytosol] → H+ [Golgi apparatus] | several | - | - | - Closed in the default model.
MAR08084 | cGMP [cytosol] → cGMP [Golgi apparatus] | several | - | - | - Closed in the default model.
MAR08086 | cAMP [cytosol] → cAMP [Golgi apparatus] | several | - | - | - Closed in the default model.
MAR08153 | gal-glcnac-gal-globoside [cytosol] → gal-glcnac-gal-globoside [Golgi apparatus] | several | - | - | - Closed in the default model.
MAR08157 | sialyl(1,3)-sialyl(2,6)-galactosylgloboside [cytosol] → sialyl(1,3)-sialyl(2,6)-galactosylgloboside [Golgi apparatus] | several | - | - | - Closed in the default model.
MAR08160 | sialyl(2,3)-sialyl(2,6)-galactosylgloboside [cytosol] → sialyl(2,3)-sialyl(2,6)-galactosylgloboside [Golgi apparatus] | several | - | - | - Closed in the default model.
MAR08163 | disialylgalactosylgloboside [cytosol] ⇌ disialylgalactosylgloboside [Golgi apparatus] | several | - | - | -
MAR08195 | beta-GalNAc-globoside [cytosol] → beta-GalNAc-globoside [Golgi apparatus] | several | - | - | - Closed in the default model.
MAR08199 | alpha-GalNAc-globoside [cytosol] → alpha-GalNAc-globoside [Golgi apparatus] | several | - | - | - Closed in the default model.
MAR08205 | D-galactosyl-N-acylsphingosine [cytosol] → D-galactosyl-N-acylsphingosine [Golgi apparatus] | several | - | - | - Closed in the default model.
MAR08207 | sulfatide galactocerebroside [cytosol] → sulfatide galactocerebroside [Golgi apparatus] | several | - | - | - Closed in the default model.
MAR08213 | digalactosylceramidesulfate [cytosol] → digalactosylceramidesulfate [Golgi apparatus] | several | - | - | - Closed in the default model.
MAR08215 | digalactosylceramide [cytosol] → digalactosylceramide [Golgi apparatus] | several | - | - | - Closed in the default model.
MAR08222 | fucosyl-galactosylgloboside [cytosol] → fucosyl-galactosylgloboside [Golgi apparatus] | several | - | - | - Closed in the default model.
MAR08230 | 9-O-acetylated-GD3 [cytosol] → 9-O-acetylated-GD3 [Golgi apparatus] | several | - | - | - Closed in the default model.
MAR08232 | 9-O-acetylated-GT3 [cytosol] → 9-O-acetylated-GT3 [Golgi apparatus] | several | - | - | - Closed in the default model.
MAR08241 | SM pool [cytosol] ⇌ SM pool [Golgi apparatus] | several | - | - | -
Vesicle Transport of Sphingomyelin from Golgi to Extracellular | SM pool [Golgi apparatus] → SM pool [extracellular] | several | - | - | - Closed in the default model.
Endocytosis of Sphingomyelin | ATP [lysosome] + H2O [lysosome] + SM pool [extracellular] → ADP [lysosome] + H+ [lysosome] + Pi [lysosome] + SM pool [lysosome] | several | - | - | - Closed in the default model.
MAR08252 | galgalgalthcrm heparan sulfate [cytosol] → galgalgalthcrm heparan sulfate [Golgi apparatus] | several | - | - | - Closed in the default model.
MAR08265 | fucacgalfucgalacglcgalgluside heparan sulfate [cytosol] ⇌ fucacgalfucgalacglcgalgluside heparan sulfate [Golgi apparatus] | several | - | - | -
MAR08269 | fucgalfucgalacglcgalgluside heparan sulfate [cytosol] ⇌ fucgalfucgalacglcgalgluside heparan sulfate [Golgi apparatus] | several | - | - | -
MAR08272 | glycolipid [cytosol] → glycolipid [Golgi apparatus] | several | - | - | - Closed in the default model.
MAR08282 | galfuc12gal14acglcgalgluside heparan sulfate [cytosol] ⇌ galfuc12gal14acglcgalgluside heparan sulfate [Golgi apparatus] | several | - | - | -
MAR08289 | type III A glycolipid [cytosol] ⇌ type III A glycolipid [Golgi apparatus] | several | - | - | -
MAR08296 | type IIIAb [cytosol] ⇌ type IIIAb [Golgi apparatus] | several | - | - | -
MAR08299 | galfucgalacglcgal14acglcgalgluside heparan sulfate [cytosol] → galfucgalacglcgal14acglcgalgluside heparan sulfate [Golgi apparatus] | several | - | - | - Closed in the default model.
Blood Group Intracellular Transport | galfucgalacglcgal14acglcgalgluside heparan sulfate [Golgi apparatus] ⇌ G00083 [cytosol] | several | 3.2.1.23 | - | -
MAR09646 | G00083 [cytosol] ⇌ G00083 [extracellular] | several | - | - | -
MAR08303 | galgalfucfucgalacglcgalacglcgal14acglcgalgluside heparan sulfate [cytosol] ⇌ galgalfucfucgalacglcgalacglcgal14acglcgalgluside heparan sulfate [Golgi apparatus] | several | - | - | -
MAR08310 | fucfucfucgalacglc13galacglcgal14acglcgalgluside heparan sulfate [cytosol] → fucfucfucgalacglc13galacglcgal14acglcgalgluside heparan sulfate [Golgi apparatus] | several | - | - | - Closed in the default model.
MAR08312 | fucfuc132galacglcgal14acglcgalgluside heparan sulfate [cytosol] → fucfuc132galacglcgal14acglcgalgluside heparan sulfate [Golgi apparatus] | several | - | - | - Closed in the default model.
MAR08314 | fucfucfucgalacglcgal14acglcgalgluside heparan sulfate [cytosol] → fucfucfucgalacglcgal14acglcgalgluside heparan sulfate [Golgi apparatus] | several | - | - | - Closed in the default model.
MAR08320 | IV3Neu5Ac,III4Fuc-Lc4Cer [cytosol] → IV3Neu5Ac,III4Fuc-Lc4Cer [Golgi apparatus] | several | - | - | - Closed in the default model.
MAR08323 | lacto-N-fucopentaosyl-III-ceramide [cytosol] → lacto-N-fucopentaosyl-III-ceramide [Golgi apparatus] | several | - | - | - Closed in the default model.
MAR08328 | 3,8-LD1 [cytosol] → 3,8-LD1 [Golgi apparatus] | several | - | - | - Closed in the default model.
MAR08335 | III3Fuc-nLc6Cer [cytosol] → III3Fuc-nLc6Cer [Golgi apparatus] | several | - | - | - Closed in the default model.
MAR08338 | VI3NeuAc-nLc6Cer [cytosol] → VI3NeuAc-nLc6Cer [Golgi apparatus] | several | - | - | - Closed in the default model.
MAR08793 | PAP [Golgi apparatus] → PAP [cytosol] | several | - | - | -
MAR08834 | Pi [Golgi apparatus] → Pi [cytosol] | several | - | - | -
MAR08874 | IV3NeuAc,III3Fuc-nLc4Cer [cytosol] → IV3NeuAc,III3Fuc-nLc4Cer [Golgi apparatus] | several | - | - | - Closed in the default model.
MAR08880 | GD1beta [cytosol] → GD1beta [Golgi apparatus] | several | - | - | - Closed in the default model.
MAR08882 | GD1c [cytosol] ⇌ GD1c [Golgi apparatus] | several | - | - | -
MAR08895 | GP1calpha [cytosol] ⇌ GP1calpha [Golgi apparatus] | several | - | - | -
MAR08897 | GP1c [cytosol] → GP1c [Golgi apparatus] | several | - | - | - Closed in the default model.
MAR08900 | GQ1balpha [cytosol] ⇌ GQ1balpha [Golgi apparatus] | several | - | - | -
MAR08902 | GQ1b [cytosol] → GQ1b [Golgi apparatus] | several | - | - | - Closed in the default model.
MAR08904 | GT1a [cytosol] → GT1a [Golgi apparatus] | several | - | - | - Closed in the default model.
MAR08920 | mannose [Golgi apparatus] → mannose [cytosol] | several | - | - | -
MAR09665 | AMP [Golgi apparatus] → AMP [cytosol] | several | - | - | - Closed in the default model.
MAR09666 | phosphatidate-LD-PC pool [Golgi apparatus] → phosphatidate-LD-PC pool [cytosol] | several | - | - | - Closed in the default model.
phosphatidate-LD-PC pool transport(Cytosol to Mitochondria) | phosphatidate-LD-PC pool [cytosol] → phosphatidate-LD-PC pool [mitochondria] | several | - | - | - Closed in the default model.
MAR09667 | n5m2masn [Golgi apparatus] ⇌ n5m2masn [cytosol] | several | - | - | -
MAR09648 | n5m2masn [cytosol] ⇌ n5m2masn [extracellular] | several | - | - | -
MAR09668 | glcnac-alpha-1,4-core 2 [Golgi apparatus] → glcnac-alpha-1,4-core 2 [cytosol] | several | - | - | - Closed in the default model.
MAR09655 | glcnac-alpha-1,4-core 2 [cytosol] → glcnac-alpha-1,4-core 2 [extracellular] | several | - | - | - Closed in the default model.
MAR09669 | core 5 [Golgi apparatus] → core 5 [cytosol] | several | - | - | - Closed in the default model.
MAR09660 | core 5 [cytosol] → core 5 [extracellular] | several | - | - | - Closed in the default model.
MAR09670 | core 7 [Golgi apparatus] → core 7 [cytosol] | several | - | - | - Closed in the default model.
MAR09661 | core 7 [cytosol] → core 7 [extracellular] | several | - | - | - Closed in the default model.
MAR09671 | core 8 [Golgi apparatus] → core 8 [cytosol] | several | - | - | - Closed in the default model.
MAR09662 | core 8 [cytosol] → core 8 [extracellular] | several | - | - | - Closed in the default model.
MAR07182 | G00032 [Golgi apparatus] → G00032 [extracellular] | several | - | - | -
MAR07330 | G00022 [Golgi apparatus] → G00022 [extracellular] | several | - | - | -
MAR07307 | (alpha-D-mannosyl)8-beta-D-mannosyl-diacetylchitobiosyl-L-asparagine (protein) [endoplasmic reticulum] → (alpha-D-mannosyl)8-beta-D-mannosyl-diacetylchitobiosyl-L-asparagine (protein) [Golgi apparatus] | several | - | - | -
MAR01809 | 5beta-cholestan-3alpha,7alpha,12alpha-triol [cytosol] → 5beta-cholestan-3alpha,7alpha,12alpha-triol [endoplasmic reticulum] | several | - | - | - Closed in the default model.
MAR00730 | ceramide pool [cytosol] ⇌ ceramide pool [endoplasmic reticulum] | several | - | VAPA or CERT1 or VAPB or CSNK1G2 or PPM1L or PRKD1 | 10856719
MAR00768 | glucosylceramide pool [cytosol] → glucosylceramide pool [endoplasmic reticulum] | several | - | CERT1 | 10856719
MAR00771 | SM pool [cytosol] → SM pool [endoplasmic reticulum] | several | - | - | - Closed in the default model.
MAR00966 | 5(S)-HETE [cytosol] → 5(S)-HETE [endoplasmic reticulum] | several | - | - | - Closed in the default model.
MAR01143 | 5-oxo-6-trans-LTB4 [cytosol] ⇌ 5-oxo-6-trans-LTB4 [endoplasmic reticulum] | several | - | - | -
MAR01189 | 5-oxo-(6E)-12-epi-LTB4 [cytosol] ⇌ 5-oxo-(6E)-12-epi-LTB4 [endoplasmic reticulum] | several | - | - | -
MAR01240 | 10,11-dihydro-20-trihydroxy-LTB4 [endoplasmic reticulum] → 10,11-dihydro-20-trihydroxy-LTB4 [cytosol] | several | - | - | - Closed in the default model.
MAR01252 | 20-CoA-20-oxo-LTB4 [cytosol] → 20-CoA-20-oxo-LTB4 [endoplasmic reticulum] | several | - | - | - Closed in the default model.
MAR01269 | 10,11-dihydro-LTB4-CoA [cytosol] → 10,11-dihydro-LTB4-CoA [endoplasmic reticulum] | several | - | - | - Closed in the default model.
MAR01392 | 2 H+ [cytosol] + prostaglandin G1 [cytosol] → H2O [endoplasmic reticulum] + prostaglandin H1 [cytosol] | several | 1.14.99.1 | PTGS2 or PTGS1 | - Closed in the default model.
MAR01937 | pregnenolone [cytosol] → pregnenolone [endoplasmic reticulum] | several | - | - | - Closed in the default model.
MAR01998 | cortisol [cytosol] ⇌ cortisol [endoplasmic reticulum] | several | - | - | -
MAR02039 | estrone [cytosol] → estrone [endoplasmic reticulum] | several | - | - | - Closed in the default model.
MAR02066 | estrone-2,3-quinone [cytosol] → estrone-2,3-quinone [endoplasmic reticulum] | several | - | - | - Closed in the default model.
MAR02081 | estrone-3,4-quinone [cytosol] → estrone-3,4-quinone [endoplasmic reticulum] | several | - | - | - Closed in the default model.
MAR02092 | 17beta-estradiol-3,4-quinone [cytosol] → 17beta-estradiol-3,4-quinone [endoplasmic reticulum] | several | - | - | - Closed in the default model.
MAR02103 | 17beta-estradiol-2,3-quinone [cytosol] → 17beta-estradiol-2,3-quinone [endoplasmic reticulum] | several | - | - | - Closed in the default model.
MAR02554 | leukotriene B5 [cytosol] ⇌ leukotriene B5 [endoplasmic reticulum] | several | - | - | -
MAR03953 | 6-phospho-D-gluconate [cytosol] ⇌ 6-phospho-D-gluconate [endoplasmic reticulum] | several | - | - | -
MAR04846 | AMP [cytosol] + ATP [endoplasmic reticulum] → AMP [endoplasmic reticulum] + ATP [cytosol] | several | - | - | 14598172, 18406340, 9759482 Closed in the default model.
MAR04856 | glucose-6-phosphate [cytosol] → glucose-6-phosphate [endoplasmic reticulum] | several | - | GPI or SLC37A4 | 11879177, 12062448 Closed in the default model.
MAR04876 | ribose-5-phosphate [cytosol] ⇌ ribose-5-phosphate [endoplasmic reticulum] | several | - | - | -
MAR04877 | ribulose-5-phosphate [cytosol] ⇌ ribulose-5-phosphate [endoplasmic reticulum] | several | - | - | 16756494
MAR04878 | UDP-glucose [cytosol] → UDP-glucose [endoplasmic reticulum] | several | - | - | 7050120 Closed in the default model.
MAR04883 | H2O [cytosol] ⇌ H2O [endoplasmic reticulum] | several | - | - | 3888072, 4684694
MAR04894 | O2 [cytosol] ⇌ O2 [endoplasmic reticulum] | several | - | - | -
MAR04906 | ADP [endoplasmic reticulum] + ATP [cytosol] → ADP [cytosol] + ATP [endoplasmic reticulum] | several | - | NME1-NME2 or NME3 or NME4 or NME5 or NME7 or AK9 or NME6 or NME1 or NME2 | 1459, 18406340, 8132483, 14598172
MAR04913 | CoA [cytosol] ⇌ CoA [endoplasmic reticulum] | several | - | - | 14598172
MAR04917 | CO2 [cytosol] ⇌ CO2 [endoplasmic reticulum] | several | - | - | 3888072, 911815
MAR04941 | CMP [cytosol] ⇌ CMP [endoplasmic reticulum] | several | - | - | 7325681
MAR05012 | N-acetyl-D-mannosamine [endoplasmic reticulum] → N-acetyl-D-mannosamine [extracellular] | several | - | - | - Closed in the default model.
MAR05205 | apoA1 [cytosol] → apoA1 [endoplasmic reticulum] | several | - | - | 12006608 Closed in the default model.
MAR05245 | VLDL [endoplasmic reticulum] → VLDL [extracellular] | several | - | - | - Closed in the default model.
MAR00006 | VLDL → 10385 TAG-VLDL pool + VLDL remnant | extracellular | 3.1.1.34, 3.1.1.23 | MGLL or ABHD12 or SDC1 or HSPG2 or ABHD6 or LPL or GPIHBP1 | - Closed in the default model.
MAR00007 | H2O + TAG-VLDL pool → 1,2-diacylglycerol-VLDL pool + fatty acid-VLDL pool | extracellular | 3.1.1.34 | LPL | - Closed in the default model.
MAR00008 | 1,2-diacylglycerol-VLDL pool + H2O → 1-acylglycerol-VLDL pool + fatty acid-VLDL pool | extracellular | 3.1.1.34 | LPL | - Closed in the default model.
MAR00009 | 1-acylglycerol-VLDL pool [extracellular] → 1-acylglycerol-VLDL pool [cytosol] | several | - | - | - Closed in the default model.
Triacylglycerol Transport | TAG-VLDL pool [extracellular] → TAG-VLDL pool [cytosol] | several | 3.1.6.2 | - | - Closed in the default model.
Export of Triglyceride | TAG-VLDL pool [cytosol] → TAG-VLDL pool [extracellular] | several | - | - | - Closed in the default model.
TAG-VLDL pool transport (Cytosol to Endoplasmic reticulum) | TAG-VLDL pool [cytosol] → TAG-VLDL pool [endoplasmic reticulum] | several | - | - | - Closed in the default model.
MAR05241 | VLDL remnant [extracellular] → VLDL remnant [lysosome] | several | - | LDLR | -
MAR05342 | H+ [cytosol] + Pi [cytosol] → H+ [endoplasmic reticulum] + Pi [endoplasmic reticulum] | several | - | SLC17A7 or SLC17A3 | 8691743 Closed in the default model.
MAR05347 | PPi [cytosol] ⇌ PPi [endoplasmic reticulum] | several | - | - | 3031070, 6253473
MAR05354 | CDP-choline [cytosol] → CDP-choline [endoplasmic reticulum] | several | - | - | - Closed in the default model.
MAR06386 | glucose-6-phosphate [cytosol] + Pi [endoplasmic reticulum] → glucose-6-phosphate [endoplasmic reticulum] + Pi [cytosol] | several | - | SLC37A4 | 12811562
MAR06387 | Na+ [cytosol] + Pi [cytosol] → Na+ [endoplasmic reticulum] + Pi [endoplasmic reticulum] | several | - | - | 17466261 Closed in the default model.
MAR06388 | Pi [endoplasmic reticulum] + PPi [cytosol] → Pi [cytosol] + PPi [endoplasmic reticulum] | several | - | - | 8691743 Closed in the default model.
MAR06425 | alpha-tocotrienol [cytosol] → alpha-tocotrienol [endoplasmic reticulum] | several | - | - | - Closed in the default model.
MAR06430 | 13-carboxy-alpha-tocotrienol [endoplasmic reticulum] → 13-carboxy-alpha-tocotrienol [cytosol] | several | - | - | - Closed in the default model.
MAR06431 | 13-carboxy-alpha-tocotrienol [cytosol] → 13-carboxy-alpha-tocotrienol [mitochondria] | several | - | - | -
MAR06445 | 13-carboxy-gamma-tocotrienol [endoplasmic reticulum] → 13-carboxy-gamma-tocotrienol [cytosol] | several | - | - | - Closed in the default model.
MAR06446 | 13-carboxy-gamma-tocotrienol [cytosol] → 13-carboxy-gamma-tocotrienol [mitochondria] | several | - | - | -
MAR06463 | gamma-tocopherol [cytosol] → gamma-tocopherol [endoplasmic reticulum] | several | - | - | - Closed in the default model.
MAR06468 | 13-carboxy-gamma-tocopherol [cytosol] → 13-carboxy-gamma-tocopherol [endoplasmic reticulum] | several | - | - | - Closed in the default model.
MAR06475 | alpha-tocopherol [cytosol] → alpha-tocopherol [endoplasmic reticulum] | several | - | - | - Closed in the default model.
MAR06480 | 13-carboxy-alpha-tocopherol [endoplasmic reticulum] → 13-carboxy-alpha-tocopherol [cytosol] | several | - | - | - Closed in the default model.
MAR06481 | 13-carboxy-alpha-tocopherol [cytosol] → 13-carboxy-alpha-tocopherol [mitochondria] | several | - | - | -
MAR07257 | dolichyl-phosphate [endoplasmic reticulum] → dolichyl-phosphate [cytosol] | several | - | - | -
MAR07262 | dolichol [cytosol] → dolichol [endoplasmic reticulum] | several | - | - | - Closed in the default model.
MAR07272 | dolichyl-phosphate-D-mannose [cytosol] → dolichyl-phosphate-D-mannose [endoplasmic reticulum] | several | - | - | -
MAR07273 | G00006 [cytosol] → G00006 [endoplasmic reticulum] | several | - | - | -
MAR07766 | SAM [cytosol] → SAM [endoplasmic reticulum] | several | - | - | - Closed in the default model.
MAR07768 | SAH [cytosol] → SAH [endoplasmic reticulum] | several | - | - | - Closed in the default model.
MAR07772 | NAD+ [endoplasmic reticulum] → NAD+ [cytosol] | several | - | - | - Closed in the default model.
MAR07776 | NADH [cytosol] → NADH [endoplasmic reticulum] | several | - | - | - Closed in the default model.
MAR07778 | NADP+ [endoplasmic reticulum] → NADP+ [cytosol] | several | - | - | - Closed in the default model.
MAR07780 | NADPH [cytosol] → NADPH [endoplasmic reticulum] | several | - | - | - Closed in the default model.
MAR07789 | FADH2 [cytosol] → FADH2 [endoplasmic reticulum] | several | - | - | -
MAR07791 | FAD [endoplasmic reticulum] → FAD [cytosol] | several | - | - | -
MAR07929 | 11-deoxycortisol [cytosol] → 11-deoxycortisol [endoplasmic reticulum] | several | - | - | - Closed in the default model.
MAR07933 | 11-deoxycorticosterone [cytosol] → 11-deoxycorticosterone [endoplasmic reticulum] | several | - | - | - Closed in the default model.
MAR07947 | pregnenolone sulfate [cytosol] → pregnenolone sulfate [endoplasmic reticulum] | several | - | - | - Closed in the default model.
MAR07953 | dehydroepiandrosterone [cytosol] → dehydroepiandrosterone [endoplasmic reticulum] | several | - | - | - Closed in the default model.
MAR07956 | testosterone [cytosol] ⇌ testosterone [endoplasmic reticulum] | several | - | - | -
MAR07960 | 6beta-hydroxytestosterone [cytosol] → 6beta-hydroxytestosterone [endoplasmic reticulum] | several | - | - | - Closed in the default model.
MAR07963 | estrone-glucuronide [cytosol] → estrone-glucuronide [endoplasmic reticulum] | several | - | - | - Closed in the default model.
MAR07966 | androsterone-glucuronide [cytosol] ⇌ androsterone-glucuronide [endoplasmic reticulum] | several | - | - | -
MAR07969 | estradiol-17beta [cytosol] ⇌ estradiol-17beta [endoplasmic reticulum] | several | - | - | -
MAR07981 | etiocholan-3alpha-ol-17-one 3-glucuronide [cytosol] ⇌ etiocholan-3alpha-ol-17-one 3-glucuronide [endoplasmic reticulum] | several | - | - | -
MAR07983 | estriol [cytosol] ⇌ estriol [endoplasmic reticulum] | several | - | - | -
MAR07985 | 16-glucuronide-estriol [cytosol] ⇌ 16-glucuronide-estriol [endoplasmic reticulum] | several | - | - | -
MAR07988 | 5-alpha-dihydrotestosterone [cytosol] ⇌ 5-alpha-dihydrotestosterone [endoplasmic reticulum] | several | - | - | -
MAR07989 | 5alpha-dihydrotestosterone-glucuronide [cytosol] ⇌ 5alpha-dihydrotestosterone-glucuronide [endoplasmic reticulum] | several | - | - | -
MAR08030 | N6,N6,N6-trimethyl-L-lysine [endoplasmic reticulum] → N6,N6,N6-trimethyl-L-lysine [cytosol] | several | - | - | -
Transport of N6, N6, N6-Trimethyl-L-Lysine, Diffusion | N6,N6,N6-trimethyl-L-lysine [cytosol] ⇌ N6,N6,N6-trimethyl-L-lysine [extracellular] | several | - | - | -
MAR08058 | ebastine [cytosol] → ebastine [endoplasmic reticulum] | several | - | - | - Closed in the default model.
MAR08060 | hydroxylated-ebastine [cytosol] → hydroxylated-ebastine [endoplasmic reticulum] | several | - | - | - Closed in the default model.
MAR08234 | sphingosine-1-phosphate [cytosol] ⇌ sphingosine-1-phosphate [endoplasmic reticulum] | several | - | - | -
MAR08236 | sphingosine [cytosol] ⇌ sphingosine [endoplasmic reticulum] | several | - | - | -
MAR08239 | sphinganine-1-phosphate [cytosol] ⇌ sphinganine-1-phosphate [endoplasmic reticulum] | several | - | - | -
MAR08347 | L-gulono-1,4-lactone [cytosol] → L-gulono-1,4-lactone [endoplasmic reticulum] | several | - | - | - Closed in the default model.
MAR08350 | D-glucurono-6,3-lactone [cytosol] → D-glucurono-6,3-lactone [endoplasmic reticulum] | several | - | - | - Closed in the default model.
MAR08351 | L-gulonate [endoplasmic reticulum] → L-gulonate [cytosol] | several | - | - | -
MAR08358 | acetaldehyde [cytosol] ⇌ acetaldehyde [endoplasmic reticulum] | several | - | - | -
MAR08382 | glucosaminyl-acylphosphatidylinositol [cytosol] → glucosaminyl-acylphosphatidylinositol [endoplasmic reticulum] | several | - | - | -
MAR08594 | androsterone [cytosol] ⇌ androsterone [endoplasmic reticulum] | several | - | - | -
MAR08715 | retinoyl-glucuronide [endoplasmic reticulum] → retinoyl-glucuronide [cytosol] | several | - | - | -
MAR08714 | retinoyl-glucuronide [cytosol] → retinoyl-glucuronide [extracellular] | several | - | - | -
MAR08716 | 13-cis-retinoate [cytosol] → 13-cis-retinoate [endoplasmic reticulum] | several | - | - | -
MAR08719 | 13-cis-retinoyl-glucuronide [endoplasmic reticulum] → 13-cis-retinoyl-glucuronide [cytosol] | several | - | - | - Closed in the default model.
MAR08718 | 13-cis-retinoyl-glucuronide [cytosol] → 13-cis-retinoyl-glucuronide [extracellular] | several | - | - | -
MAR08851 | testosterone glucuronide [cytosol] ⇌ testosterone glucuronide [endoplasmic reticulum] | several | - | - | -
MAR08855 | thromboxane A2 [cytosol] → thromboxane A2 [endoplasmic reticulum] | several | - | - | - Closed in the default model.
MAR08906 | 4-hydroxy-17beta-estradiol [cytosol] → 4-hydroxy-17beta-estradiol [endoplasmic reticulum] | several | - | - | - Closed in the default model.
MAR08919 | mannose [endoplasmic reticulum] → mannose [cytosol] | several | - | - | -
MAR09625 | 1,2-diacylglycerol-LD-PE pool [endoplasmic reticulum] → 1,2-diacylglycerol-LD-PE pool [cytosol] | several | - | - | - Closed in the default model.
MAR09627 | LacCer pool [endoplasmic reticulum] ⇌ LacCer pool [cytosol] | several | - | - | -
MAR09640 | LacCer pool [cytosol] ⇌ LacCer pool [extracellular] | several | - | - | -
MAR08202 | LacCer pool [cytosol] ⇌ LacCer pool [lysosome] | several | - | - | -
MAR08145 | LacCer pool [cytosol] ⇌ LacCer pool [Golgi apparatus] | several | - | - | -
MAR09628 | GSSG [endoplasmic reticulum] ⇌ GSSG [cytosol] | several | - | - | -
Oxidized Glutathione Irreversible Active Transport (Rbc) | ATP [cytosol] + GSSG [cytosol] + H2O [cytosol] → ADP [cytosol] + GSSG [extracellular] + H+ [cytosol] + Pi [cytosol] | several | - | - | 21749716 Closed in the default model.
MAR09629 | gpi_sig [endoplasmic reticulum] ⇌ gpi_sig [cytosol] | several | - | - | -
MAR09635 | gpi_sig [cytosol] ⇌ gpi_sig [extracellular] | several | - | - | -
MAR09630 | m3gacpail_prot heparan sulfate [endoplasmic reticulum] ⇌ m3gacpail_prot heparan sulfate [cytosol] | several | - | - | -
MAR09658 | m3gacpail_prot heparan sulfate [cytosol] ⇌ m3gacpail_prot heparan sulfate [extracellular] | several | - | - | -
MAR09631 | mem2emgacpail_prot heparan sulfate [endoplasmic reticulum] → mem2emgacpail_prot heparan sulfate [cytosol] | several | - | - | - Closed in the default model.
MAR09663 | mem2emgacpail_prot heparan sulfate [cytosol] → mem2emgacpail_prot heparan sulfate [extracellular] | several | - | - | - Closed in the default model.
MAR09632 | dem2emgacpail_prot heparan sulfate [endoplasmic reticulum] → dem2emgacpail_prot heparan sulfate [cytosol] | several | - | - | - Closed in the default model.
MAR09654 | dem2emgacpail_prot heparan sulfate [cytosol] → dem2emgacpail_prot heparan sulfate [extracellular] | several | - | - | - Closed in the default model.
MAR09633 | dgpi_prot heparan sulfate [endoplasmic reticulum] → dgpi_prot heparan sulfate [cytosol] | several | - | - | - Closed in the default model.
MAR09653 | dgpi_prot heparan sulfate [cytosol] → dgpi_prot heparan sulfate [extracellular] | several | - | - | - Closed in the default model.
MAR09634 | ethanolamine-phosphate [endoplasmic reticulum] → ethanolamine-phosphate [cytosol] | several | - | - | - Closed in the default model.
Transport of Ethanolamine Phosphate | ethanolamine-phosphate [extracellular] ⇌ ethanolamine-phosphate [cytosol] | several | - | - | -
MAR09716 | deoxycholoyl-CoA [endoplasmic reticulum] → deoxycholoyl-CoA [cytosol] | several | - | - | - Closed in the default model.
MAR09724 | phosphatidate-LD-PC pool [endoplasmic reticulum] → phosphatidate-LD-PC pool [cytosol] | several | - | - | - Closed in the default model.